# Nucleotide metabolism - Microbulbifer agarilyticus
KEGG pathway maga01232
Organism: Microbulbifer agarilyticus (Prokaryotes > Bacteria > other Gammaproteobacteria > Microbulbifer)
Projected from a reference pathway through KEGG orthologs, so not all of it need apply to this organism.
Only part of this genome's gene assignments is listed here.
Class: Pathway map

## Deoxyribonucleotide biosynthesis, ADP/GDP/CDP/UDP => dATP/dGTP/dCTP/dUTP (module M00053, complete in this genome)
(1) ADP => dADP. dADP + Thioredoxin disulfide + H2O <=> Thioredoxin + ADP (R02017, EC 1.17.4.1). Catalysed by ribonucleoside-diphosphate reductase alpha chain: Mag101_11770; ribonucleoside-diphosphate reductase beta chain: Mag101_11775.
(2) dADP <=> dATP. ATP + dADP <=> ADP + dATP (R01137, EC 2.7.4.6). Catalysed by nucleoside-diphosphate kinase: Mag101_13120.
(3) New starting compound: GDP => dGDP. dGDP + Thioredoxin disulfide + H2O <=> GDP + Thioredoxin (R02019, EC 1.17.4.1). Catalysed by ribonucleoside-diphosphate reductase alpha chain: Mag101_11770; ribonucleoside-diphosphate reductase beta chain: Mag101_11775.
(4) dGDP <=> dGTP. ATP + dGDP <=> ADP + dGTP (R01857, EC 2.7.4.6). Catalysed by nucleoside-diphosphate kinase: Mag101_13120.
(5) New starting compound: CDP => dCDP. dCDP + Thioredoxin disulfide + H2O <=> Thioredoxin + CDP (R02024, EC 1.17.4.1). Catalysed by ribonucleoside-diphosphate reductase alpha chain: Mag101_11770; ribonucleoside-diphosphate reductase beta chain: Mag101_11775.
(6) dCDP <=> dCTP. ATP + dCDP <=> ADP + dCTP (R02326, EC 2.7.4.6). Catalysed by nucleoside-diphosphate kinase: Mag101_13120.
(7) New starting compound: UDP <=> dUDP. dUDP + Thioredoxin disulfide + H2O <=> Thioredoxin + UDP (R02018, EC 1.17.4.1). Catalysed by ribonucleoside-diphosphate reductase alpha chain: Mag101_11770; ribonucleoside-diphosphate reductase beta chain: Mag101_11775.
(8) dUDP <=> dUTP. ATP + dUDP <=> ADP + dUTP (R02331, EC 2.7.4.6). Catalysed by nucleoside-diphosphate kinase: Mag101_13120.

## Guanine ribonucleotide biosynthesis, IMP => GDP,GTP (module M00050, complete in this genome)
(1) IMP => Xanthosine 5'-phosphate. IMP + NAD+ + H2O <=> Xanthosine 5'-phosphate + NADH + H+ (R01130, EC 1.1.1.205). Catalysed by IMP dehydrogenase: Mag101_11020.
(2) Xanthosine 5'-phosphate => GMP. ATP + Xanthosine 5'-phosphate + Ammonia <=> AMP + Diphosphate + GMP (R01230, EC 6.3.5.2). Catalysed by GMP synthase (glutamine-hydrolysing): Mag101_11015. Alternatively: ATP + Xanthosine 5'-phosphate + L-Glutamine + H2O <=> AMP + Diphosphate + GMP + L-Glutamate (R01231, EC 6.3.5.2). Catalysed by GMP synthase (glutamine-hydrolysing): Mag101_11015.
(3) GMP <=> GDP. ATP + GMP <=> ADP + GDP (R00332, EC 2.7.4.8). Catalysed by guanylate kinase: Mag101_17365.
(4) GDP <=> GTP. ATP + GDP <=> ADP + GTP (R00330, EC 2.7.4.6). Catalysed by nucleoside-diphosphate kinase: Mag101_13120.

## Pyrimidine ribonucleotide biosynthesis, UMP => UDP/UTP,CDP/CTP (module M00052, complete in this genome)
(1) UMP <=> UDP. ATP + UMP <=> ADP + UDP (R00158, EC 2.7.4.22). Catalysed by uridylate kinase: Mag101_10835.
(2) UDP <=> UTP. ATP + UDP <=> ADP + UTP (R00156, EC 2.7.4.6). Catalysed by nucleoside-diphosphate kinase: Mag101_13120.
(3) UTP => CTP. ATP + UTP + Ammonia <=> ADP + Orthophosphate + CTP (R00571, EC 6.3.4.2). Catalysed by CTP synthase: pyrG (Mag101_05430). Alternatively: ATP + UTP + L-Glutamine + H2O <=> ADP + Orthophosphate + CTP + L-Glutamate (R00573, EC 6.3.4.2). Catalysed by CTP synthase: pyrG.
(4) CTP <=> CDP. ATP + CDP <=> ADP + CTP (R00570, EC 2.7.4.6). Catalysed by nucleoside-diphosphate kinase: Mag101_13120.

## Adenine ribonucleotide biosynthesis, IMP => ADP,ATP (module M00049, complete in this genome)
(1) IMP => N6-(1,2-Dicarboxyethyl)-AMP. GTP + IMP + L-Aspartate <=> GDP + Orthophosphate + N6-(1,2-Dicarboxyethyl)-AMP (R01135, EC 6.3.4.4). Catalysed by adenylosuccinate synthase: Mag101_01495.
(2) N6-(1,2-Dicarboxyethyl)-AMP => AMP. N6-(1,2-Dicarboxyethyl)-AMP <=> Fumarate + AMP (R01083, EC 4.3.2.2). Catalysed by adenylosuccinate lyase: Mag101_08655.
(3) AMP <=> ADP. ATP + AMP <=> 2 ADP (R00127, EC 2.7.4.3). Catalysed by adenylate kinase: Mag101_10505.
(4) ADP <=> ATP. ATP + NDP <=> ADP + Nucleoside triphosphate (R00331, EC 2.7.4.6). Catalysed by nucleoside-diphosphate kinase: Mag101_13120.

## Pyrimidine deoxyribonucleotide biosynthesis, UDP => dTTP (module M00938, partly present)
(1) UDP <=> dUDP. Reaction R02018 (Mag101_11770, Mag101_11775), as in step 7 of module M00053.
(2) dUDP <=> dUTP. Reaction R02331 (Mag101_13120), as in step 8 of module M00053.
(3) dUTP => dUMP. Reaction R02100.
(4) dUMP => dTMP. dUMP + 5,10-Methylenetetrahydrofolate <=> Dihydrofolate + dTMP (R02101, EC 2.1.1.45). Catalysed by thymidylate synthase: Mag101_02465.
(5) dTMP => dTDP. ATP + dTMP <=> ADP + dTDP (R02094, EC 2.7.4.9). Catalysed by dTMP kinase: Mag101_08850.
(6) dTDP <=> dTTP. ATP + dTDP <=> ADP + dTTP (R02093, EC 2.7.4.6). Catalysed by nucleoside-diphosphate kinase: Mag101_13120.

## Adenine ribonucleotide degradation, AMP => Urate (module M00958, partly present)
(1) AMP => IMP. Reaction R00181.
(2) IMP => Inosine. IMP + H2O <=> Inosine + Orthophosphate (R01126, EC 3.1.3.5). Catalysed by 5'-nucleotidase: Mag101_08765.
(3) From the substrate of step 1: AMP => Adenosine. AMP + H2O <=> Adenosine + Orthophosphate (R00183, EC 3.1.3.5). Catalysed by 5'-nucleotidase: Mag101_08765.
(4) Adenosine => Inosine. Adenosine + H2O <=> Inosine + Ammonia (R01560, EC 3.5.4.4). Catalysed by purine-nucleoside/S-methyl-5'-thioadenosine phosphorylase / adenosine deaminase: Mag101_14410.
(5) Inosine <=> Hypoxanthine. Inosine + Orthophosphate <=> Hypoxanthine + alpha-D-Ribose 1-phosphate (R01863, EC 2.4.2.1). Catalysed by purine-nucleoside/S-methyl-5'-thioadenosine phosphorylase / adenosine deaminase: Mag101_14410.
(6) Hypoxanthine => Xanthine. Reaction R01768 or R01769.
(7) Xanthine => Urate. Reaction R02103 or R02107.

## Guanine ribonucleotide degradation, GMP => Urate (module M00959, partly present)
(1) GMP => Guanosine. GMP + H2O <=> Guanosine + Orthophosphate (R01227, EC 3.1.3.5). Catalysed by 5'-nucleotidase: Mag101_08765.
(2) Guanosine <=> Guanine. Guanosine + Orthophosphate <=> Guanine + alpha-D-Ribose 1-phosphate (R02147, EC 2.4.2.1). Catalysed by purine-nucleoside/S-methyl-5'-thioadenosine phosphorylase / adenosine deaminase: Mag101_14410.
(3) Guanine => Xanthine. Reaction R01676.
(4) Xanthine => Urate. Reaction R02103 or R02107.

## Further reactions
* AMP => Adenine. AMP + H2O <=> Adenine + D-Ribose 5-phosphate (R00182, EC 3.2.2.4). Catalysed by pyrimidine/purine-5'-nucleotide nucleosidase: Mag101_06245.
* dGMP => Deoxyguanosine. dGMP + H2O <=> Deoxyguanosine + Orthophosphate (R01968, EC 3.1.3.5). Catalysed by 5'-nucleotidase: Mag101_08765.
* dGMP <=> dGDP. ATP + dGMP <=> ADP + dGDP (R02090, EC 2.7.4.8). Catalysed by guanylate kinase: Mag101_17365.
* CMP => Cytosine. CMP + H2O <=> Cytosine + D-Ribose 5-phosphate (R00510, EC 3.2.2.10). Catalysed by pyrimidine/purine-5'-nucleotide nucleosidase: Mag101_06245.
* UMP => Uridine. UMP + H2O <=> Uridine + Orthophosphate (R00963, EC 3.1.3.5). Catalysed by 5'-nucleotidase: Mag101_08765.
* UMP => Uracil. UMP + H2O <=> Uracil + D-Ribose 5-phosphate (R12955, EC 3.2.2.10). Catalysed by pyrimidine/purine-5'-nucleotide nucleosidase: Mag101_06245.
* CMP => Cytidine. CMP + H2O <=> Cytidine + Orthophosphate (R00511, EC 3.1.3.5). Catalysed by 5'-nucleotidase: Mag101_08765.
* CMP <=> CDP. ATP + CMP <=> ADP + CDP (R00512, EC 2.7.4.25). Catalysed by CMP/dCMP kinase: Mag101_10145.
* dUMP => dUDP. ATP + dUMP <=> ADP + dUDP (R02098, EC 2.7.4.9). Catalysed by dTMP kinase: Mag101_08850.
* dUMP => Deoxyuridine. dUMP + H2O <=> Deoxyuridine + Orthophosphate (R02102, EC 3.1.3.5). Catalysed by 5'-nucleotidase: Mag101_08765.
* dCMP => Deoxycytidine. dCMP + H2O <=> Deoxycytidine + Orthophosphate (R01664, EC 3.1.3.5). Catalysed by 5'-nucleotidase: Mag101_08765.
* dCMP <=> dCDP. ATP + dCMP <=> ADP + dCDP (R01665, EC 2.7.4.25). Catalysed by CMP/dCMP kinase: Mag101_10145.
* dCTP => dUTP. dCTP + H2O <=> dUTP + Ammonia (R02325, EC 3.5.4.13). Catalysed by dCTP deaminase: Mag101_04845.
* dTMP => Thymidine. dTMP + H2O <=> Thymidine + Orthophosphate (R01569, EC 3.1.3.5). Catalysed by 5'-nucleotidase: Mag101_08765.
* dTMP => Thymine. dTMP + H2O <=> Thymine + 2-Deoxy-D-ribose 1-phosphate (R12956, EC 3.2.2.10). Catalysed by pyrimidine/purine-5'-nucleotide nucleosidase: Mag101_06245.
* dTTP => dTMP. dTTP + H2O <=> dTMP + Diphosphate (R11323, EC 3.6.1.9, 3.6.1.-). Catalysed by nucleoside triphosphate diphosphatase: Mag101_10510; nucleoside triphosphate pyrophosphatase: Mag101_04655.
* Adenosine <=> Adenine. Adenosine + Orthophosphate <=> Adenine + alpha-D-Ribose 1-phosphate (R01561, EC 2.4.2.1). Catalysed by purine-nucleoside/S-methyl-5'-thioadenosine phosphorylase / adenosine deaminase: Mag101_14410.
* Xanthosine 5'-phosphate => Xanthosine. Xanthosine 5'-phosphate + H2O <=> Xanthosine + Orthophosphate (R02719, EC 3.1.3.5). Catalysed by 5'-nucleotidase: Mag101_08765.
* ATP => AMP. ATP + H2O <=> AMP + Diphosphate (R00087, EC 3.6.1.9). Catalysed by nucleoside triphosphate diphosphatase: Mag101_10510.
* GTP => GMP. GTP + H2O <=> GMP + Diphosphate (R00426, EC 3.6.1.9). Catalysed by nucleoside triphosphate diphosphatase: Mag101_10510.
* UTP => UMP. UTP + H2O <=> UMP + Diphosphate (R00662, EC 3.6.1.9, 3.6.1.-). Catalysed by nucleoside triphosphate diphosphatase: Mag101_10510; nucleoside triphosphate pyrophosphatase: Mag101_04655.
* CTP => CMP. CTP + H2O <=> CMP + Diphosphate (R00515, EC 3.6.1.9, 3.6.1.-). Catalysed by nucleoside triphosphate diphosphatase: Mag101_10510; nucleoside triphosphate pyrophosphatase: Mag101_04655.
* XTP => Xanthosine 5'-phosphate. XTP + H2O <=> Xanthosine 5'-phosphate + Diphosphate (R02720, EC 3.6.1.66). Catalysed by XTP/dITP diphosphohydrolase: Mag101_01155.
* dIDP <=> dITP. ATP + dIDP <=> ADP + dITP (R03530, EC 2.7.4.6). Catalysed by nucleoside-diphosphate kinase: Mag101_13120.
* dITP => 2'-Deoxyinosine 5'-phosphate. dITP + H2O <=> 2'-Deoxyinosine 5'-phosphate + Diphosphate (R03531, EC 3.6.1.66). Catalysed by XTP/dITP diphosphohydrolase: Mag101_01155.
* 2'-Deoxyinosine 5'-phosphate => Deoxyinosine. 2'-Deoxyinosine 5'-phosphate + H2O <=> Deoxyinosine + Orthophosphate (R12958, EC 3.1.3.5). Catalysed by 5'-nucleotidase: Mag101_08765.
* IDP <=> ITP. ATP + IDP <=> ADP + ITP (R00722, EC 2.7.4.6). Catalysed by nucleoside-diphosphate kinase: Mag101_13120.
* dAMP <=> dADP. ATP + dAMP <=> ADP + dADP (R01547, EC 2.7.4.3). Catalysed by adenylate kinase: Mag101_10505.
* dAMP => Deoxyadenosine. dAMP + H2O <=> Deoxyadenosine + Orthophosphate (R02088, EC 3.1.3.5). Catalysed by 5'-nucleotidase: Mag101_08765.

## Modules complete in this genome
* Adenine ribonucleotide biosynthesis, IMP => ADP,ATP (M00049)
* Guanine ribonucleotide biosynthesis, IMP => GDP,GTP (M00050)
* Pyrimidine ribonucleotide biosynthesis, UMP => UDP/UTP,CDP/CTP (M00052)
* Deoxyribonucleotide biosynthesis, ADP/GDP/CDP/UDP => dATP/dGTP/dCTP/dUTP (M00053)
